ecModel (SysBioChalmers/EnzymeConstrained_humanModels): Cholesterol biosynthesis 2
Organism: Homo sapiens
4 reactions and 3 genes.

1. (No1)
   5alpha-cholesta-7,24-dien-3beta-ol [cytosol] + H+ [cytosol] + NADPH [cytosol] + 0.0016244 prot_Q15392 [extracellular] => lathosterol [cytosol] + NADP+ [cytosol]
   Genes: DHCR24

2. (No1)
   H+ [cytosol] + lathosterol [cytosol] + NADH [cytosol] + O2 [cytosol] + 0.00079365 prot_O75845 [extracellular] => 2 H2O [cytosol] + NAD+ [cytosol] + provitamin D3 [cytosol]
   Genes: SC5D

3. (No1)
   H+ [cytosol] + NADPH [cytosol] + provitamin D3 [cytosol] + 0.50547 prot_Q9UBM7 [extracellular] => cholesterol [cytosol] + NADP+ [cytosol]
   Genes: DHCR7

4. (No1)
   H+ [cytosol] + lathosterol [cytosol] + NADPH [cytosol] + O2 [cytosol] + 0.00079365 prot_O75845 [extracellular] => 2 H2O [cytosol] + NADP+ [cytosol] + provitamin D3 [cytosol]
   Genes: SC5D

Genes: DHCR24, SC5D, DHCR7